Atrazine degradation in Lacticaseibacillus casei
Subsystem of Lactobacillus casei strain 867_LCAS (Tjmoutinho/Lactobacillus), a genome-scale metabolic model of Lacticaseibacillus casei. It holds 4 reactions and 2 genes.
The model file names no subsystems; reactions are grouped by the subsystem or pathway that their identifiers have in BiGG, VMH, KEGG or MetaCyc, so a group may be only a fragment of its pathway.

1. rxn04779 (rxn04779_c), EC 3.5.4.-
   H2O + H+ + Cyromazine ⇌ NH3 + N-Cyclopropylammeline  (cytosol)
   Genes: 1582__SBML_DOT#SBML_DOT__peg_._1026

2. rxn04780 (rxn04780_c), EC 3.5.4.-
   H2O + H+ + N-Cyclopropylammeline ⇌ NH3 + N-Cyclopropylammelide  (cytosol)
   Genes: 1582__SBML_DOT#SBML_DOT__peg_._1026

3. rxn04781 (rxn04781_c), EC 3.5.4.-
   H2O + H+ + N-Cyclopropylammelide ⇌ Cyanuric acid + Cyclopropylamine  (cytosol)
   Genes: 1582__SBML_DOT#SBML_DOT__peg_._1026

4. biuret amidohydrolase (rxn03849_c), EC 3.5.1.84
   H2O + Biuret ⇌ NH3 + Allophanate  (cytosol)
   Genes: 1582__SBML_DOT#SBML_DOT__peg_._443